SRR22360832_bin.9 (ParkinsonLab/Chicken_microbiome): Glycine, serine and threonine metabolism
Organism: an organism or community that the file does not name
6 reactions.
The model file names no subsystems; reactions are grouped by the subsystem or pathway that their identifiers have in BiGG, VMH, KEGG or MetaCyc, so a group may be only a fragment of its pathway.

1. S-Adenosyl-L-methionine:glycine N-methyltransferase (rxn00270_c0), EC 2.1.1.156, 2.1.1.162, 2.1.1.20
   Glycine + S-Adenosyl-L-methionine <-> H+ + S-Adenosyl-homocysteine + Sarcosine  (cytosol)

2. ATP:L-aspartate 4-phosphotransferase (rxn00337_c0), EC 2.7.2.4
   ATP + L-Aspartate <-> ADP + 4-Phospho-L-aspartate  (cytosol)

3. L-Aspartate-4-semialdehyde:NADP+ oxidoreductase (phosphorylating) (rxn01643_c0), EC 1.2.1.11
   Phosphate + NADP + L-Aspartate4-semialdehyde <-> H+ + NADPH + 4-Phospho-L-aspartate  (cytosol)

4. L-threonine ammonia-lyase (2-oxobutanoate-forming) (rxn00737_c0), EC 4.3.1.19
   L-Threonine -> NH3 + 2-Oxobutyrate  (cytosol)

5. rxn12191 (rxn12191_c0), EC 1.1.1.-, 1.1.1.1
   NADP + Choline <-> H+ + NADPH + Betaine aldehyde  (cytosol)

6. p-Cumic alcohol:NADP+ oxidoreductase (rxn01868_c0), EC 1.2.1.8
   H2O + NADP + Betaine aldehyde <-> 2 H+ + NADPH + BET  (cytosol)